Taurine and hypotaurine metabolism - Serratia fonticola DSM 4576
KEGG pathway sfw00430
Organism: Serratia fonticola DSM 4576 (Prokaryotes > Bacteria > Enterobacteria > Serratia)
Projected from a reference pathway through KEGG orthologs, so not all of it need apply to this organism.
Class: Metabolism > Metabolism of other amino acids

Phosphate acetyltransferase-acetate kinase pathway, acetyl-CoA => acetate (module M00579, complete in this genome)
1. Acetyl-CoA <=> Acetyl phosphate. Acetyl-CoA + Orthophosphate <=> CoA + Acetyl phosphate (R00230, EC 2.3.1.8). Catalysed by phosphate acetyltransferase: WN53_25685; putative phosphotransacetylase: WN53_11095.
2. Acetyl phosphate <=> Acetate. ATP + Acetate <=> ADP + Acetyl phosphate (R00315, EC 2.7.2.1). Catalysed by acetate kinase: WN53_25680.

Further reactions
- L-Cysteate => Taurine. L-Cysteate <=> Taurine + CO2 (R01682, EC 4.1.1.15). Catalysed by glutamate decarboxylase: WN53_13795, WN53_24805.
- Taurine => 5-L-Glutamyl-taurine. (5-L-Glutamyl)-peptide + Taurine <=> Peptide + 5-L-Glutamyl-taurine (R01687, EC 2.3.2.2). Catalysed by gamma-glutamyltranspeptidase / glutathione hydrolase: WN53_14105.
- Taurine => Aminoacetaldehyde + Sulfite. Taurine + 2-Oxoglutarate + Oxygen <=> Sulfite + Aminoacetaldehyde + Succinate + CO2 (R05320, EC 1.14.11.17). Catalysed by taurine dioxygenase: tauD (WN53_05955).
- 3-Sulfino-L-alanine => Hypotaurine. 3-Sulfino-L-alanine <=> Hypotaurine + CO2 (R02466, EC 4.1.1.15). Catalysed by glutamate decarboxylase: WN53_13795, WN53_24805.

Compounds on the reference map, across all species
Pyruvate; Acetyl-CoA; L-Glutamate; 2-Oxoglutarate; Acetate; L-Alanine; Acetaldehyde; Sulfite; L-Cysteine; Acetyl phosphate; Taurine; L-Cysteate; Hypotaurine; Sulfoacetaldehyde; 3-Sulfino-L-alanine; Cysteamine; Taurocyamine; N-Phosphotaurocyamine; Taurocholate; 2-Hydroxyethanesulfonate; 5-L-Glutamyl-taurine; Aminoacetaldehyde; Sulfoacetate; Sulfoacetyl-CoA

Modules complete in this genome
- Phosphate acetyltransferase-acetate kinase pathway, acetyl-CoA => acetate (M00579)

Related pathways
- Cysteine and methionine metabolism; Cyanoamino acid metabolism; Glutathione metabolism; Pyruvate metabolism; Sulfur metabolism
